One subsystem of Skeletal Muscle ['T3(81403)'] (ACabbia/tissueModels-distance), a genome-scale metabolic model of an organism or community that the file does not name: 3 reactions.
The model file names no subsystems; reactions are grouped by the subsystem or pathway that their identifiers have in BiGG, VMH, KEGG or MetaCyc, so a group may be only a fragment of its pathway.

1. R group to palmitate conversion
   fatty acyl-CoA ⇌ 4 H+ + palmitoyl-CoA(4-)  (mitochondrion)

2. R group artificial flux (C16:1)
   FADH2(2-) [mitochondrion] + 4 H+ [mitochondrion] + (E)-hexadec-2-enoyl-CoA(4-) [cytoplasm] → fatty acyl-CoA [cytoplasm] + FAD [mitochondrion]

3. R group to palmitate conversion
   fatty acyl-CoA ⇌ 4 H+ + palmitoyl-CoA(4-)  (cytoplasm)

Subsystem: R Group Synthesis